46506.2062 (emmamglass/PATHGENN): Sphingolipid metabolism
Organism: Bacteroides stercoris
4 reactions and 17 genes.
The model file names no subsystems; reactions are grouped by the subsystem or pathway that their identifiers have in BiGG, VMH, KEGG or MetaCyc, so a group may be only a fragment of its pathway.
Identifiers like bzg:C4H11_08560 are KEGG genes, often of other species, which seem to stand in for this genome's matching genes.

1. Sulfatide sulfohydrolase (rxn06798_c), EC 3.1.6.1, 3.1.6.8
   Sulfatide + H2O <-> Sulfate + Cerebroside + H+  (cytosol)
   Genes: bzg:C4H11_08560 or rbc:BN938_1433 or gog:C1280_04490 or nko:Niako_0189

2. Acylneuraminyl hydrolase (rxn15443_c), EC 3.2.1.18
   5-acetamido-3,5-dideoxy-D-glycero-beta-D-galacto-non-2-ulopyranosonate + Cerebroside <-> GM4 + H2O  (cytosol)
   Genes: snw:BBN63_01630

3. Digalactosylceramide galactohydrolase (rxn33707_c), EC 3.2.1.22
   Digalactosylceramide + H2O <-> beta D-Galactose + Cerebroside  (cytosol)
   Genes: rdp:RD2015_1133

4. R06099 (rxn15402_c), EC 3.2.1.23
   LacCer + H2O <-> alpha-D-Galactose + Glucocerebroside  (cytosol)
   Genes: lrs:PX52LOC_03356 or bun:Bun01g_19170 or bun:Bun01g_00360 or bxy:BXY_48310 or bcel:BcellWH2_02350 or bhf:C3V43_03980 or mbas:ALGA_0699 or alus:STSP2_02529 or psn:Pedsa_3402 or bfg:BF638R_0910 or fls:GLV81_10835

Genes: bzg:C4H11_08560, rbc:BN938_1433, gog:C1280_04490, nko:Niako_0189, lrs:PX52LOC_03356, bun:Bun01g_19170, bun:Bun01g_00360, bxy:BXY_48310, bcel:BcellWH2_02350, bhf:C3V43_03980, mbas:ALGA_0699, alus:STSP2_02529, psn:Pedsa_3402, bfg:BF638R_0910, fls:GLV81_10835, snw:BBN63_01630, rdp:RD2015_1133